Reactions with no subsystem in Staphylococcus aureus subsp aureus VRS1
Subsystem of AGORA2 Staphylococcus aureus subsp aureus VRS1, a genome-scale metabolic model of Staphylococcus aureus subsp aureus VRS1, version 2.01. It holds 15 reactions and 20 genes.

1. ATP synthase (four protons for one ATP) (ATPS4), EC 3.6.3.14
   ADP [cytosol] + 4 H+ [extracellular space] + phosphate [cytosol] -> ATP [cytosol] + H2O [cytosol] + 3 H+ [cytosol]
   Genes: unknown gene and MQA_RS15505 and MQA_RS15510 and MQA_RS15520 and MQA_RS15525 and unknown genes and MQA_RS15515 and unknown gene
   MetaNetX MNXR81785

2. cytochrome oxidase bd (ubiquinol-8: 2 protons) (CYTBD), EC 1.10.3.14
   2 H+ [cytosol] + 0.5 O2 [cytosol] + Ubiquinol-8 [cytosol] -> H2O [cytosol] + 2 H+ [extracellular space] + Ubiquinone-8 [cytosol]
   Genes: 1116214.3.953.peg or 1116214.3.954.peg
   MetaNetX MNXR55178

3. hydrogenase (ubiquinone-8: 2 protons) (HYD1), EC 1.12.99.6
   Hydrogen [cytosol] + 2 H+ [cytosol] + Ubiquinone-8 [cytosol] -> 2 H+ [extracellular space] + Ubiquinol-8 [cytosol]
   Genes: unknown genes and MQA_RS10350 and unknown gene
   MetaNetX MNXR69266

4. NADH dehydrogenase (ubiquinone-8 ) (NADH5), EC 1.6.5.3
   H+ + NADH + Ubiquinone-8 -> NAD+ + Ubiquinol-8  (cytosol)
   Genes: (MQA_RS09625 or MQA_RS09640) or MQA_RS07470
   MetaNetX MNXR83430

5. Nitrate reductase (Ubiquinol-8) (NO3R1), EC 1.7.99.4
   2 H+ [cytosol] + Nitrate [cytosol] + Ubiquinol-8 [cytosol] -> H2O [cytosol] + 2 H+ [extracellular space] + Nitrite [cytosol] + Ubiquinone-8 [cytosol]
   Genes: 1116214.3.2257_3.peg or 1116214.3.2258_4.peg or 1116214.3.2259_2.peg or 1116214.3.2260_1.peg
   MetaNetX MNXR55771

6. nitrite Reductase (NADH) (NTRIR2x), EC 1.7.1.15
   5 H+ + 3 NADH + Nitrite -> 2 H2O + 3 NAD+ + Ammonium  (cytosol)
   Genes: 1116214.3.2263_49.peg
   MetaNetX MNXR83471

7. Nitrite reductase (NADP) (NTRIR2y), EC 1.7.1.4
   5 H+ + 3 NADPH + Nitrite -> 2 H2O + 3 NADP+ + Ammonium  (cytosol)
   Genes: 1116214.3.2263_49.peg
   MetaNetX MNXR83472

8. Cytochrome oxidase, proton pump (Menaquinol) (CYOmq), EC 1.10.3.12
   4 H+ [cytosol] + Menaquinol 8 [cytosol] + 0.5 O2 [cytosol] -> H2O [cytosol] + 4 H+ [extracellular space] + Menaquinone 8 [cytosol]
   Genes: 1116214.3.924_10.peg or 1116214.3.925_9.peg or 1116214.3.926_11.peg or 1116214.3.927_12.peg

9. NADH dehydrogenase (menaquinone-8 & 0 protons) (NADH10), EC 1.6.5.3
   H+ + Menaquinone 8 + NADH -> Menaquinol 8 + NAD+  (cytosol)
   Genes: (MQA_RS09625 or MQA_RS09640) or MQA_RS07470
   MetaNetX MNXR83428

10. cytochrome oxidase bd (menaquinol-8: 2 protons) (CYTBD2), EC 1.10.3.12
   2 H+ [cytosol] + Menaquinol 8 [cytosol] + 0.5 O2 [cytosol] -> H2O [cytosol] + 2 H+ [extracellular space] + Menaquinone 8 [cytosol]
   Genes: 1116214.3.953.peg or 1116214.3.954.peg
   MetaNetX MNXR68616

11. bio1
   0.0079397 10-Formyltetrahydrofolate + 0.0079397 2-Demethylmenaquinone 8 + 0.0079397 5-Methyltetrahydrofolate + 0.0079397 acyl carrier protein + 0.0018061 Peptidoglycan polymer (n subunits) + 0.0079397 Adenosylcobalamin + 0.0018061 Anteisoheptadecanoyllipoteichoic acid (n=24), linked, unsubstituted + 0.0018061 Anteisoheptadecanoyllipoteichoic acid (n=24), linked, N-acetyl-D-glucosamine + 0.0018061 Anteisoheptadecanoyllipoteichoic acid (n=24), linked, D-alanine substituted + 0.0018061 Anteisoheptadecanoyllipoteichoic acid (n=24), linked, glucose substituted + 0.26756 L-alanine + 0.0079397 S-Adenosyl-L-methionine + 0.1934 L-arginine + 0.14833 L-asparagine + 0.14833 L-aspartate + 41.2914 ATP + 0.0079397 calcium(2+) + 0.0079397 Chloride + 0.0085871 cardiolipin (tetraoctadecanoyl, n-C18:0) + 0.0085871 cardiolipin (14-methyl-hexadecanoyl, anteiso-C17) + 0.0085871 cardiolipin (15-methyl-hexadecanoyl, iso-C17) + 0.0079397 CoA + 0.0079397 Co2+ + 0.026124 CTP + 0.0079397 Cu2+ + 0.056954 L-cysteine + 0.018089 dATP + 0.0087892 dCTP + 0.0087892 dGTP + DNA replication + 0.018089 dTTP + 0.0079397 FAD + 0.0079397 Fe2+ + 0.0079397 Fe3+ + 0.261 L-glutamine + 0.261 L-glutamate + 0.40933 Glycine + 0.0018061 glycerol teichoic acid (n=45), linked, unsubstituted + 0.0018061 glycerol teichoic acid (n=45), linked, D-ala substituted + 0.0018061 glycerol teichoic acid (n=45), linked, glucose substituted + 0.0079397 Reduced glutathione + 0.042403 GTP + 41.257 H+ + 0.081948 L-histidine + 0.0018061 Isoheptadecanoyllipoteichoic acid (n=24), linked, unsubstituted + 0.0018061 Isoheptadecanoyllipoteichoic acid (n=24), linked, N-acetyl-D-glucosamine + 0.0018061 Isoheptadecanoyllipoteichoic acid (n=24), linked, D-alanine substituted + 0.0018061 Isoheptadecanoyllipoteichoic acid (n=24), linked, glucose substituted + 0.27043 L-isoleucine + 0.0079397 potassium + 0.34746 L-leucine + 0.3237 L-lysine + 0.1135 L-methionine + 0.0079397 magnesium + 0.0079397 Mn2+ + 0.0079397 Menaquinone 8 + 0.0079397 NAD+ + 0.0079397 NADP+ + 0.0085871 phosphatidylethanolamine (dioctadecanoyl, n-C18:0) + 0.0085871 Phosphatidylethanolamine (14-methyl-hexadecanoyl, anteiso-C17) + 0.0085871 Phosphatidylethanolamine (15-methyl-hexadecanoyl, iso-C17) + 0.0085871 Phosphatidylglycerol (dioctadecanoyl, n-C18:0) + 0.0085871 Phosphatidylglycerol (14-methyl-hexadecanoyl, anteiso-C17) + 0.0085871 Phosphatidylglycerol (15-methyl-hexadecanoyl, iso-C17) + 0.17619 L-phenylalanine + 0.0079397 Protoheme + 0.16103 L-proline + Protein biosynthesis + 0.0079397 Putrescine + 0.0079397 Pyridoxal 5-phosphate + 0.0079397 Ubiquinone-8 + 0.0079397 Riboflavin + RNA transcription + 0.21675 L-serine + 0.0079397 Siroheme + 0.0079397 sulfate + 0.0079397 Spermidine + 0.0018061 Stearoyllipoteichoic acid (n=24), linked, unsubstituted + 0.0018061 Stearoyllipoteichoic acid (n=24), linked, N-acetyl-D-glucosamine + 0.0018061 Stearoyllipoteichoic acid (n=24), linked, D-alanine substituted + 0.0018061 Stearoyllipoteichoic acid (n=24), linked, glucose substituted + 0.0018061 minor teichoic acid (acetylgalactosamine glucose phosphate, n=30) + 0.001806 teichuronic acid (GlcA + GalNac, 45 repeating unit) + 0.0079397 5,6,7,8-Tetrahydrofolate + 0.0079397 Thiamine diphosphate + 0.18684 L-threonine + 0.054496 L-tryptophan + 0.11104 L-tyrosine + 0.0018061 Undecaprenyl diphosphate + 0.001806 UDP-D-glucuronate + 0.028225 UTP + 0.30772 L-valine + 0.0079397 Zinc -> 0.0072242 Peptidoglycan polymer (n-1 subunits) + 41.257 ADP + 0.0079397 apoprotein + Produced biomass + 0.0079397 Cobinamide + 0.0079397 5,6-Dimethylbenzimidazole + 45.354 H2O + 41.2491 phosphate + 0.1849 Diphosphate  (cytosol)

12. Nitrate reductase (Menaquinol-8) (NO3R2), EC 1.7.99.4
   2 H+ [cytosol] + Menaquinol 8 [cytosol] + Nitrate [cytosol] -> H2O [cytosol] + 2 H+ [extracellular space] + Menaquinone 8 [cytosol] + Nitrite [cytosol]
   Genes: 1116214.3.2257_3.peg or 1116214.3.2258_4.peg or 1116214.3.2259_2.peg or 1116214.3.2260_1.peg
   MetaNetX MNXR69545

13. Trimethylamine N-oxide reductase (menaquinol 8) (TMAOR1), EC 1.6.6.9
   H+ + Menaquinol 8 + Trimethylamine N-oxide -> H2O + Menaquinone 8 + trimethylamine  (cytosol)
   MetaNetX MNXR26708

14. NADH dehydrogenase (demethylmenaquinone-8 & 0 protons) (NADH9), EC 1.6.5.3
   2-Demethylmenaquinone 8 + H+ + NADH -> 2-Demethylmenaquinol 8 + NAD+  (cytosol)
   Genes: (MQA_RS09640 or MQA_RS09625) or MQA_RS07470
   MetaNetX MNXR26765

15. Trimethylamine N-oxide reductase (demethylmenaquinol 8) (TMAOR2), EC 1.6.6.9
   2-Demethylmenaquinol 8 + H+ + Trimethylamine N-oxide -> 2-Demethylmenaquinone 8 + H2O + trimethylamine  (cytosol)
   MetaNetX MNXR26771

Genes: MQA_RS15505, MQA_RS15510, MQA_RS15520, MQA_RS15525, MQA_RS15515, 1116214.3.924_10.peg, 1116214.3.925_9.peg, 1116214.3.926_11.peg, 1116214.3.927_12.peg, 1116214.3.953.peg, 1116214.3.954.peg, MQA_RS10350, MQA_RS09625, MQA_RS09640, MQA_RS07470, 1116214.3.2257_3.peg, 1116214.3.2258_4.peg, 1116214.3.2259_2.peg, 1116214.3.2260_1.peg, 1116214.3.2263_49.peg